Vitamin B2 metabolism in Salmonella enterica subsp enterica serovar Enteritidis str 22510 1
Subsystem of AGORA2 Salmonella enterica subsp enterica serovar Enteritidis str 22510 1, a genome-scale metabolic model of Salmonella enterica subsp enterica serovar Enteritidis str 22510 1, version 2.01. It holds 13 reactions and 13 genes.

1. 3,4-Dihydroxy-2-butanone-4-phosphate synthase, EC 4.1.99.12
   D-ribulose 5-phosphate(2-) => 3,4-dihydroxy-2-butanone 4-phosphate + Formate + H+  (cytosol)
   Genes: 926037.3.4682_6.peg
   MetaNetX MNXR26412

2. riboflavin synthase, EC 2.5.1.9
   4-(1-D-Ribitylamino)-5-aminouracil + 3,4-dihydroxy-2-butanone 4-phosphate => 6,7-Dimethyl-8-(1-D-ribityl)lumazine + 2 H2O + phosphate  (cytosol)
   Genes: 926037.3.1516_8.peg
   MetaNetX MNXR82301

3. riboflavin synthase, EC 2.5.1.9
   2 6,7-Dimethyl-8-(1-D-ribityl)lumazine => 4-(1-D-Ribitylamino)-5-aminouracil + Riboflavin  (cytosol)
   Genes: 926037.3.2492_10.peg
   MetaNetX MNXR84099

4. Riboflavin Kinase, EC 2.7.1.26
   ATP + Riboflavin => ADP + FMN + H+  (cytosol)
   Genes: 926037.3.614_19_17.peg
   KEGG R00549; MetaNetX MNXR103429

5. FMN Adenylyltransferase, EC 2.7.7.2
   ATP + FMN + H+ => FAD + Diphosphate  (cytosol)
   Genes: 926037.3.614_19_17.peg
   Rhea 17240; KEGG R00161; MetaNetX MNXR95501

6. diaminohydroxyphosphoribosylaminopryrimidine deaminase (25drapp), EC 3.5.4.26
   2,5-Diamino-6-(ribosylamino)-4-(3H)-pyrimidinone 5-phosphate + H2O + H+ => 5-Amino-6-(5-phosphoribosylamino)uracil + Ammonium  (cytosol)
   Genes: 926037.3.1515_2_5.peg

7. 5-amino-6-(5-phosphoribosylamino)uracil reductase, EC 1.1.1.193
   5-Amino-6-(5-phosphoribosylamino)uracil + H+ + NADPH => 5-Amino-6-(5-phosphoribitylamino)uracil + NADP+  (cytosol)
   Genes: 926037.3.1515_2_5.peg
   MetaNetX MNXR745

8. pyrimidine phosphatase, EC 3.1.3.-
   5-Amino-6-(5-phosphoribitylamino)uracil + H2O => 4-(1-D-Ribitylamino)-5-aminouracil + phosphate  (cytosol)
   MetaNetX MNXR4352

9. Ferroxidase, EC 1.16.3.1
   4 Fe2+ + 4 H+ + O2 => 4 Fe3+ + 2 H2O  (cytosol)
   Genes: SEEE5101_RS30230
   MetaNetX MNXR2250

10. GTP cyclohydrolase II, EC 3.5.4.25
   GTP + 3 H2O => 2,5-Diamino-6-hydroxy-4-(5-phosphoribosylamino)-pyrimidine + Formate + 2 H+ + Diphosphate  (cytosol)
   Genes: 926037.3.2817.peg
   MetaNetX MNXR2835

11. diaminohydroxyphosphoribosylaminopyrimidine deaminase, EC 3.5.4.26
   2,5-Diamino-6-hydroxy-4-(5-phosphoribosylamino)-pyrimidine + H2O + H+ => 5-Amino-6-(5-phosphoribosylamino)uracil + Ammonium  (cytosol)
   Genes: SEEE5101_RS30960 and SEEE5101_RS30960
   MetaNetX MNXR82287

12. GTP diphosphokinase, EC 2.7.6.5
   ATP + GTP => AMP + Guanosine 3-diphosphate 5-triphosphate + H+  (cytosol)
   Genes: SEEE5101_RS44565 or SEEE5101_RS40700
   MetaNetX MNXR69192

13. 5-Nucleotidase (dTMP), EC 3.1.3.35, 3.1.3.5, 3.1.3.89
   H2O + NMN => phosphate + N-Ribosylnicotinamide  (cytosol)
   Genes: (SEEE5101_RS43205 or SEEE5101_RS26685) or SEEE5101_RS38260
   MetaNetX MNXR15016

Genes: 926037.3.1515_2_5.peg, 926037.3.4682_6.peg, SEEE5101_RS30960, SEEE5101_RS30230, 926037.3.614_19_17.peg, 926037.3.2817.peg, SEEE5101_RS44565, SEEE5101_RS40700, SEEE5101_RS43205, SEEE5101_RS26685, SEEE5101_RS38260, 926037.3.1516_8.peg, 926037.3.2492_10.peg